Inorganic Ion Transport and Metabolism in an organism or community that the file does not name
Subsystem of bin_24_unicycler (gzampieri/coco_paper), a genome-scale metabolic model of an organism or community that the file does not name. It holds 25 reactions and 15 genes.
The model file names no subsystems; reactions are grouped by the subsystem or pathway that their identifiers have in BiGG, VMH, KEGG or MetaCyc, so a group may be only a fragment of its pathway.

reaction | equation | compartment | EC | gene rule | PMID
CD2tpp: Cadmium (+2) transport in via permease (no H+) | Cadmium [periplasm] -> Cadmium [cytosol] | several | - | bin_24_unicycler__19_1 | -
COBALT2tpp: Cobalt transport in via permease (no H+) | Co2+ [periplasm] -> Co2+ [cytosol] | several | - | bin_24_unicycler__19_1 | -
CU2tpp: Copper transport in via permease (no H+) | Cu2+ [periplasm] -> Cu2+ [cytosol] | several | - | bin_24_unicycler__19_1 | -
FDMO2: FMNH2-dependent monooxygenase (methanesulfonate) | Reduced FMN + Methanesulfonate + O2 -> Formaldehyde + FMN + H+ + H2O + Sulfite | cytosol | 1.14.14.5 | - | -
FE2abcpp: Iron (II) transport via ABC system (periplasm) | ATP [cytosol] + H2O [cytosol] + Fe2+ [periplasm] -> ADP [cytosol] + Fe2+ [cytosol] + H+ [cytosol] + Phosphate [cytosol] | several | - | bin_24_unicycler__3_149 | -
FE2tpp: Iron (+2) transport in via permease (no H+) | Fe2+ [periplasm] -> Fe2+ [cytosol] | several | - | bin_24_unicycler__19_1 | -
FE3abcpp: Iron (III) transport via ABC system (periplasm to cytoplasm) | ATP [cytosol] + H2O [cytosol] + Fe3+ [periplasm] -> ADP [cytosol] + Fe3+ [cytosol] + H+ [cytosol] + Phosphate [cytosol] | several | 3.6.3.30 | bin_24_unicycler__1_257 or (bin_24_unicycler__18_14 and bin_24_unicycler__1_257) | -
FE3DCITabcpp: Iron transport from ferric-dicitrate via ABC system (periplasm) | ATP [cytosol] + H2O [cytosol] + Fe(III)dicitrate [periplasm] -> ADP [cytosol] + 2 Citrate [cytosol] + Fe3+ [cytosol] + H+ [cytosol] + Phosphate [cytosol] | several | - | bin_24_unicycler__3_30 | -
FEENTERabcpp: Fe-enterobactin transport via ABC system (periplasm) | ATP [cytosol] + H2O [cytosol] + Fe-enterobactin [periplasm] -> ADP [cytosol] + Fe-enterobactin [cytosol] + H+ [cytosol] + Phosphate [cytosol] | several | 3.6.3.34 | bin_24_unicycler__3_30 | -
FEENTERR1: Fe-enterobactin reduction (Fe(III)-unloading) | FADH2 + 2 Fe-enterobactin -> 2 Enterochelin + FAD + 2 Fe2+ + 2 H+ | cytosol | - | - | -
FEENTERtex: Enterochelin transport (secretion periplasm) | Enterochelin [periplasm] + H+ [periplasm] -> H+ [cytosol] + Enterochelin [extracellular space] | several | - | bin_24_unicycler__22_12 | -
Kt2pp: Potassium transport in via proton symport (periplasm) | H+ [periplasm] + Potassium [periplasm] -> H+ [cytosol] + Potassium [cytosol] | several | - | bin_24_unicycler__1_243 | -
MG2uabcpp: Magnesium (Mg+2) ABC transporter (ubtake, periplasm) | ATP [cytosol] + H2O [cytosol] + Magnesium [periplasm] -> ADP [cytosol] + H+ [cytosol] + Magnesium [cytosol] + Phosphate [cytosol] | several | 3.6.3.2 | bin_24_unicycler__2_196 or bin_24_unicycler__8_36 | -
MN2tpp: Manganese transport in via permease (no H+) | Mn2+ [periplasm] -> Mn2+ [cytosol] | several | - | bin_24_unicycler__19_1 | -
NAt3_1p5pp: Sodium proton antiporter (H:NA is 1.5) (periplasm) | 2 Sodium [cytosol] + 3 H+ [periplasm] -> 3 H+ [cytosol] + 2 Sodium [periplasm] | several | - | - | -
NH4tpp: Ammonia reversible transport (periplasm) | Ammonium [periplasm] <-> Ammonium [cytosol] | several | - | none (spontaneous) | -
NI2uabcpp: Nickel transport via ABC system (uptake, periplasm) | ATP [cytosol] + H2O [cytosol] + Nickel [periplasm] -> ADP [cytosol] + H+ [cytosol] + Nickel [cytosol] + Phosphate [cytosol] | several | 3.6.3.24 | bin_24_unicycler__1_59 | -
PIuabcpp: Phosphate transport via ABC system (uptake, periplasm) | ATP [cytosol] + H2O [cytosol] + Phosphate [periplasm] -> ADP [cytosol] + H+ [cytosol] + 2 Phosphate [cytosol] | several | 3.6.3.27 | bin_24_unicycler__1_232 or bin_24_unicycler__1_233 | -
SALCHS4FEabcpp: Salmochelin S4 Fe III transport via ABC system periplasm | ATP [cytosol] + H2O [cytosol] + Salmochelin-S4-Fe-III [periplasm] -> ADP [cytosol] + H+ [cytosol] + Phosphate [cytosol] + Salmochelin-S4-Fe-III [cytosol] | several | - | bin_24_unicycler__3_30 | -
SALCHS4FER1: Salmochelin S4 Fe III reduction Fe III unloading | FADH2 + 2 Salmochelin-S4-Fe-III -> FAD + 2 Fe2+ + 2 H+ + 2 Salmochelin-S4 | cytosol | - | - | -
SALCHS4tex: Salmochelin S4 transport secretion periplasm | H+ [periplasm] + Salmochelin-S4 [periplasm] -> H+ [cytosol] + Salmochelin-S4 [extracellular space] | several | - | - | -
TSULabcpp: Thiosulfate transport via ABC system (periplasm) | ATP [cytosol] + H2O [cytosol] + Thiosulfate [periplasm] -> ADP [cytosol] + H+ [cytosol] + Phosphate [cytosol] + Thiosulfate [cytosol] | several | 3.6.3.25 | bin_24_unicycler__30_2 | -
ZN2abcpp: Zinc (Zn+2) ABC transporter, efflux (periplasm) | ATP [cytosol] + H2O [cytosol] + Zinc [cytosol] -> ADP [cytosol] + H+ [cytosol] + Phosphate [cytosol] + Zinc [periplasm] | several | 3.6.3.5 | bin_24_unicycler__20_14 | -
ZN2tpp: Zinc transport in via permease (no H+) | Zinc [periplasm] -> Zinc [cytosol] | several | - | bin_24_unicycler__19_1 | -
ZNabcpp: Zinc (Zn+2) transport via ABC system (periplasm) | ATP [cytosol] + H2O [cytosol] + Zinc [periplasm] -> ADP [cytosol] + H+ [cytosol] + Phosphate [cytosol] + Zinc [cytosol] | several | 3.6.3.5 | bin_24_unicycler__2_18 | -